EColiCore2 (ECC2) (klamt-lab/CommModelPy): Transport (part 7 of 9)
Organism: an organism or community that the file does not name
1269 reactions.
The model file names no subsystems; reactions are grouped by the subsystem or pathway that their identifiers have in BiGG, VMH, KEGG or MetaCyc, so a group may be only a fragment of its pathway.

850. Exchange for acg5sa_c_ecoli3 from single species ecoli3 to exchange compartment (EXCHG_ecoli3_acg5sa_c_to_acg5sa)
   N-Acetyl-L-glutamate5-semialdehyde [internal_Species] => Exchange compartment metabolite acg5sa [exchange] Closed in the default model.

851. Exchange for frdp_c_ecoli3 from single species ecoli3 to exchange compartment (EXCHG_ecoli3_frdp_c_to_frdp)
   Farnesyldiphosphate [internal_Species] => Exchange compartment metabolite frdp [exchange] Closed in the default model.

852. Exchange for fe2_p_ecoli3 from single species ecoli3 to exchange compartment (EXCHG_ecoli3_fe2_p_to_fe2)
   Exchange compartment metabolite fe2 [exchange] => Fe2+ [internal_Species]

853. Exchange for ipdp_c_ecoli3 from single species ecoli3 to exchange compartment (EXCHG_ecoli3_ipdp_c_to_ipdp)
   Isopentenyldiphosphate [internal_Species] => Exchange compartment metabolite ipdp [exchange] Closed in the default model.

854. Exchange for malcoa_c_ecoli3 from single species ecoli3 to exchange compartment (EXCHG_ecoli3_malcoa_c_to_malcoa)
   Malonyl-CoA [internal_Species] => Exchange compartment metabolite malcoa [exchange] Closed in the default model.

855. Exchange for moco_c_ecoli3 from single species ecoli3 to exchange compartment (EXCHG_ecoli3_moco_c_to_moco)
   molybdenumcofactor [internal_Species] => Exchange compartment metabolite moco [exchange] Closed in the default model.

856. Exchange for cobalt2_p_ecoli3 from single species ecoli3 to exchange compartment (EXCHG_ecoli3_cobalt2_p_to_cobalt2)
   Co2+ [internal_Species] => Exchange compartment metabolite cobalt2 [exchange] Closed in the default model.

857. Exchange for pmeACP_c_ecoli3 from single species ecoli3 to exchange compartment (EXCHG_ecoli3_pmeACP_c_to_pmeACP)
   Pimeloyl-[acyl-carrierprotein]methylester [internal_Species] => Exchange compartment metabolite pmeACP [exchange] Closed in the default model.

858. Exchange for f6p_c_ecoli3 from single species ecoli3 to exchange compartment (EXCHG_ecoli3_f6p_c_to_f6p)
   D-Fructose6-phosphate [internal_Species] => Exchange compartment metabolite f6p [exchange] Closed in the default model.

859. Exchange for gdp_c_ecoli3 from single species ecoli3 to exchange compartment (EXCHG_ecoli3_gdp_c_to_gdp)
   GDP [internal_Species] => Exchange compartment metabolite gdp [exchange] Closed in the default model.

860. Exchange for grxox_c_ecoli3 from single species ecoli3 to exchange compartment (EXCHG_ecoli3_grxox_c_to_grxox)
   glutaredoxin(oxidized) [internal_Species] => Exchange compartment metabolite grxox [exchange] Closed in the default model.

861. Exchange for oc2coa_c_ecoli3 from single species ecoli3 to exchange compartment (EXCHG_ecoli3_oc2coa_c_to_oc2coa)
   trans-Oct-2-enoyl-CoA [internal_Species] => Exchange compartment metabolite oc2coa [exchange] Closed in the default model.

862. Exchange for hom__L_c_ecoli3 from single species ecoli3 to exchange compartment (EXCHG_ecoli3_hom__L_c_to_hom__L)
   L-Homoserine [internal_Species] => Exchange compartment metabolite hom__L [exchange] Closed in the default model.

863. Exchange for 4fe4s_c_ecoli3 from single species ecoli3 to exchange compartment (EXCHG_ecoli3_4fe4s_c_to_4fe4s)
   [4Fe-4S]iron-sulfurcluster [internal_Species] => Exchange compartment metabolite 4fe4s [exchange] Closed in the default model.

864. Exchange for dhf_c_ecoli3 from single species ecoli3 to exchange compartment (EXCHG_ecoli3_dhf_c_to_dhf)
   7,8-Dihydrofolate [internal_Species] => Exchange compartment metabolite dhf [exchange] Closed in the default model.

865. Exchange for 4abz_c_ecoli3 from single species ecoli3 to exchange compartment (EXCHG_ecoli3_4abz_c_to_4abz)
   4-Aminobenzoate [internal_Species] => Exchange compartment metabolite 4abz [exchange] Closed in the default model.

866. Exchange for moadcoo_c_ecoli3 from single species ecoli3 to exchange compartment (EXCHG_ecoli3_moadcoo_c_to_moadcoo)
   MoaDProteinwithcarboxylate [internal_Species] => Exchange compartment metabolite moadcoo [exchange] Closed in the default model.

867. Exchange for 2ippm_c_ecoli3 from single species ecoli3 to exchange compartment (EXCHG_ecoli3_2ippm_c_to_2ippm)
   2-Isopropylmaleate [internal_Species] => Exchange compartment metabolite 2ippm [exchange] Closed in the default model.

868. Exchange for dhap_c_ecoli3 from single species ecoli3 to exchange compartment (EXCHG_ecoli3_dhap_c_to_dhap)
   Dihydroxyacetonephosphate [internal_Species] => Exchange compartment metabolite dhap [exchange] Closed in the default model.

869. Exchange for btn_c_ecoli3 from single species ecoli3 to exchange compartment (EXCHG_ecoli3_btn_c_to_btn)
   Biotin [internal_Species] => Exchange compartment metabolite btn [exchange] Closed in the default model.

870. Exchange for 23dhmb_c_ecoli3 from single species ecoli3 to exchange compartment (EXCHG_ecoli3_23dhmb_c_to_23dhmb)
   (R)-2,3-Dihydroxy-3-methylbutanoate [internal_Species] => Exchange compartment metabolite 23dhmb [exchange] Closed in the default model.

871. Exchange for cl_p_ecoli3 from single species ecoli3 to exchange compartment (EXCHG_ecoli3_cl_p_to_cl)
   Chloride [internal_Species] => Exchange compartment metabolite cl [exchange] Closed in the default model.

872. Exchange for atp_c_ecoli3 from single species ecoli3 to exchange compartment (EXCHG_ecoli3_atp_c_to_atp)
   ATP [internal_Species] => Exchange compartment metabolite atp [exchange] Closed in the default model.

873. Exchange for pe161_p_ecoli3 from single species ecoli3 to exchange compartment (EXCHG_ecoli3_pe161_p_to_pe161)
   phosphatidylethanolamine(dihexadec-9enoyl,n-C16:1) [internal_Species] => Exchange compartment metabolite pe161 [exchange] Closed in the default model.

874. Exchange for hcys__L_c_ecoli3 from single species ecoli3 to exchange compartment (EXCHG_ecoli3_hcys__L_c_to_hcys__L)
   L-Homocysteine [internal_Species] => Exchange compartment metabolite hcys__L [exchange] Closed in the default model.

875. Exchange for iscu__2fe2s2_c_ecoli3 from single species ecoli3 to exchange compartment (EXCHG_ecoli3_iscu__2fe2s2_c_to_iscu__2fe2s2)
   IscUwithtwobound[2Fe-2S]clusters [internal_Species] => Exchange compartment metabolite iscu__2fe2s2 [exchange] Closed in the default model.

876. Exchange for 3omrsACP_c_ecoli3 from single species ecoli3 to exchange compartment (EXCHG_ecoli3_3omrsACP_c_to_3omrsACP)
   3-Oxotetradecanoyl-[acyl-carrierprotein] [internal_Species] => Exchange compartment metabolite 3omrsACP [exchange] Closed in the default model.

877. Exchange for 26dap__LL_c_ecoli3 from single species ecoli3 to exchange compartment (EXCHG_ecoli3_26dap__LL_c_to_26dap__LL)
   LL-2,6-Diaminoheptanedioate [internal_Species] => Exchange compartment metabolite 26dap__LL [exchange] Closed in the default model.

878. Exchange for g3p_c_ecoli3 from single species ecoli3 to exchange compartment (EXCHG_ecoli3_g3p_c_to_g3p)
   Glyceraldehyde3-phosphate [internal_Species] => Exchange compartment metabolite g3p [exchange] Closed in the default model.

879. Exchange for gmp_c_ecoli3 from single species ecoli3 to exchange compartment (EXCHG_ecoli3_gmp_c_to_gmp)
   GMP [internal_Species] => Exchange compartment metabolite gmp [exchange] Closed in the default model.

880. Exchange for udp_c_ecoli3 from single species ecoli3 to exchange compartment (EXCHG_ecoli3_udp_c_to_udp)
   UDP [internal_Species] => Exchange compartment metabolite udp [exchange] Closed in the default model.

881. Exchange for fprica_c_ecoli3 from single species ecoli3 to exchange compartment (EXCHG_ecoli3_fprica_c_to_fprica)
   5-Formamido-1-(5-phospho-D-ribosyl)imidazole-4-carboxamide [internal_Species] => Exchange compartment metabolite fprica [exchange] Closed in the default model.

882. Exchange for k_p_ecoli3 from single species ecoli3 to exchange compartment (EXCHG_ecoli3_k_p_to_k)
   potassium [internal_Species] => Exchange compartment metabolite k [exchange] Closed in the default model.

883. Exchange for 3htdcoa_c_ecoli3 from single species ecoli3 to exchange compartment (EXCHG_ecoli3_3htdcoa_c_to_3htdcoa)
   (S)-3-Hydroxytetradecanoyl-CoA [internal_Species] => Exchange compartment metabolite 3htdcoa [exchange] Closed in the default model.

884. Exchange for mpt_c_ecoli3 from single species ecoli3 to exchange compartment (EXCHG_ecoli3_mpt_c_to_mpt)
   molybdopterin [internal_Species] => Exchange compartment metabolite mpt [exchange] Closed in the default model.

885. Exchange for ppi_c_ecoli3 from single species ecoli3 to exchange compartment (EXCHG_ecoli3_ppi_c_to_ppi)
   Diphosphate [internal_Species] => Exchange compartment metabolite ppi [exchange] Closed in the default model.

886. Exchange for ddcacoa_c_ecoli3 from single species ecoli3 to exchange compartment (EXCHG_ecoli3_ddcacoa_c_to_ddcacoa)
   Dodecanoyl-CoA(n-C12:0CoA) [internal_Species] => Exchange compartment metabolite ddcacoa [exchange] Closed in the default model.

887. Exchange for kdo_c_ecoli3 from single species ecoli3 to exchange compartment (EXCHG_ecoli3_kdo_c_to_kdo)
   3-Deoxy-D-manno-2-octulosonate [internal_Species] => Exchange compartment metabolite kdo [exchange] Closed in the default model.

888. Exchange for 23dhmp_c_ecoli3 from single species ecoli3 to exchange compartment (EXCHG_ecoli3_23dhmp_c_to_23dhmp)
   (R)-2,3-Dihydroxy-3-methylpentanoate [internal_Species] => Exchange compartment metabolite 23dhmp [exchange] Closed in the default model.

889. Exchange for succ_p_ecoli3 from single species ecoli3 to exchange compartment (EXCHG_ecoli3_succ_p_to_succ)
   Succinate [internal_Species] => Exchange compartment metabolite succ [exchange]

890. Exchange for prbatp_c_ecoli3 from single species ecoli3 to exchange compartment (EXCHG_ecoli3_prbatp_c_to_prbatp)
   1-(5-Phosphoribosyl)-ATP [internal_Species] => Exchange compartment metabolite prbatp [exchange] Closed in the default model.

891. Exchange for dscl_c_ecoli3 from single species ecoli3 to exchange compartment (EXCHG_ecoli3_dscl_c_to_dscl)
   dihydrosirohydrochlorin [internal_Species] => Exchange compartment metabolite dscl [exchange] Closed in the default model.

892. Exchange for moadcosh_c_ecoli3 from single species ecoli3 to exchange compartment (EXCHG_ecoli3_moadcosh_c_to_moadcosh)
   MoaDProteinwiththiocarboxylate [internal_Species] => Exchange compartment metabolite moadcosh [exchange] Closed in the default model.

893. Exchange for icit_c_ecoli3 from single species ecoli3 to exchange compartment (EXCHG_ecoli3_icit_c_to_icit)
   Isocitrate [internal_Species] => Exchange compartment metabolite icit [exchange] Closed in the default model.

894. Exchange for thr__L_c_ecoli3 from single species ecoli3 to exchange compartment (EXCHG_ecoli3_thr__L_c_to_thr__L)
   L-Threonine [internal_Species] => Exchange compartment metabolite thr__L [exchange] Closed in the default model.

895. Exchange for grxrd_c_ecoli3 from single species ecoli3 to exchange compartment (EXCHG_ecoli3_grxrd_c_to_grxrd)
   glutaredoxin(reduced) [internal_Species] => Exchange compartment metabolite grxrd [exchange] Closed in the default model.

896. Exchange for pnto__R_c_ecoli3 from single species ecoli3 to exchange compartment (EXCHG_ecoli3_pnto__R_c_to_pnto__R)
   (R)-Pantothenate [internal_Species] => Exchange compartment metabolite pnto__R [exchange] Closed in the default model.

897. Exchange for pser__L_c_ecoli3 from single species ecoli3 to exchange compartment (EXCHG_ecoli3_pser__L_c_to_pser__L)
   O-Phospho-L-serine [internal_Species] => Exchange compartment metabolite pser__L [exchange] Closed in the default model.

898. Exchange for fe3_p_ecoli3 from single species ecoli3 to exchange compartment (EXCHG_ecoli3_fe3_p_to_fe3)
   Fe3+ [internal_Species] => Exchange compartment metabolite fe3 [exchange] Closed in the default model.

899. Exchange for 3oddcoa_c_ecoli3 from single species ecoli3 to exchange compartment (EXCHG_ecoli3_3oddcoa_c_to_3oddcoa)
   3-Oxododecanoyl-CoA [internal_Species] => Exchange compartment metabolite 3oddcoa [exchange] Closed in the default model.

900. Exchange for xu5p__D_c_ecoli3 from single species ecoli3 to exchange compartment (EXCHG_ecoli3_xu5p__D_c_to_xu5p__D)
   D-Xylulose5-phosphate [internal_Species] => Exchange compartment metabolite xu5p__D [exchange] Closed in the default model.

901. Exchange for dhgly_c_ecoli3 from single species ecoli3 to exchange compartment (EXCHG_ecoli3_dhgly_c_to_dhgly)
   dehydroglycine [internal_Species] => Exchange compartment metabolite dhgly [exchange] Closed in the default model.

902. Exchange for dxyl5p_c_ecoli3 from single species ecoli3 to exchange compartment (EXCHG_ecoli3_dxyl5p_c_to_dxyl5p)
   1-deoxy-D-xylulose5-phosphate [internal_Species] => Exchange compartment metabolite dxyl5p [exchange] Closed in the default model.

903. Exchange for alaala_c_ecoli3 from single species ecoli3 to exchange compartment (EXCHG_ecoli3_alaala_c_to_alaala)
   D-Alanyl-D-alanine [internal_Species] => Exchange compartment metabolite alaala [exchange] Closed in the default model.

904. Exchange for oaa_c_ecoli3 from single species ecoli3 to exchange compartment (EXCHG_ecoli3_oaa_c_to_oaa)
   Oxaloacetate [internal_Species] => Exchange compartment metabolite oaa [exchange] Closed in the default model.

905. Exchange for glc__D_p_ecoli3 from single species ecoli3 to exchange compartment (EXCHG_ecoli3_glc__D_p_to_glc__D)
   Exchange compartment metabolite glc__D [exchange] => D-Glucose [internal_Species]

906. Exchange for 3psme_c_ecoli3 from single species ecoli3 to exchange compartment (EXCHG_ecoli3_3psme_c_to_3psme)
   5-O-(1-Carboxyvinyl)-3-phosphoshikimate [internal_Species] => Exchange compartment metabolite 3psme [exchange] Closed in the default model.

907. Exchange for 2dda7p_c_ecoli3 from single species ecoli3 to exchange compartment (EXCHG_ecoli3_2dda7p_c_to_2dda7p)
   2-Dehydro-3-deoxy-D-arabino-heptonate7-phosphate [internal_Species] => Exchange compartment metabolite 2dda7p [exchange] Closed in the default model.

908. Exchange for 3otdcoa_c_ecoli3 from single species ecoli3 to exchange compartment (EXCHG_ecoli3_3otdcoa_c_to_3otdcoa)
   3-Oxotetradecanoyl-CoA [internal_Species] => Exchange compartment metabolite 3otdcoa [exchange] Closed in the default model.

909. Exchange for 3ohcoa_c_ecoli3 from single species ecoli3 to exchange compartment (EXCHG_ecoli3_3ohcoa_c_to_3ohcoa)
   3-Oxohexanoyl-CoA [internal_Species] => Exchange compartment metabolite 3ohcoa [exchange] Closed in the default model.

910. Exchange for dha_c_ecoli3 from single species ecoli3 to exchange compartment (EXCHG_ecoli3_dha_c_to_dha)
   Dihydroxyacetone [internal_Species] => Exchange compartment metabolite dha [exchange] Closed in the default model.

911. Exchange for ile__L_c_ecoli3 from single species ecoli3 to exchange compartment (EXCHG_ecoli3_ile__L_c_to_ile__L)
   L-Isoleucine [internal_Species] => Exchange compartment metabolite ile__L [exchange] Closed in the default model.

912. Exchange for mobd_p_ecoli3 from single species ecoli3 to exchange compartment (EXCHG_ecoli3_mobd_p_to_mobd)
   Molybdate [internal_Species] => Exchange compartment metabolite mobd [exchange] Closed in the default model.

913. Exchange for mdhdhf_c_ecoli3 from single species ecoli3 to exchange compartment (EXCHG_ecoli3_mdhdhf_c_to_mdhdhf)
   (2R,4S)-2-methyl-2,4-dihydroxydihydrofuran-3-one [internal_Species] => Exchange compartment metabolite mdhdhf [exchange] Closed in the default model.

914. Exchange for 5mthf_c_ecoli3 from single species ecoli3 to exchange compartment (EXCHG_ecoli3_5mthf_c_to_5mthf)
   5-Methyltetrahydrofolate [internal_Species] => Exchange compartment metabolite 5mthf [exchange] Closed in the default model.

915. Exchange for cyst__L_c_ecoli3 from single species ecoli3 to exchange compartment (EXCHG_ecoli3_cyst__L_c_to_cyst__L)
   L-Cystathionine [internal_Species] => Exchange compartment metabolite cyst__L [exchange] Closed in the default model.

916. Exchange for dcacoa_c_ecoli3 from single species ecoli3 to exchange compartment (EXCHG_ecoli3_dcacoa_c_to_dcacoa)
   Decanoyl-CoA(n-C10:0CoA) [internal_Species] => Exchange compartment metabolite dcacoa [exchange] Closed in the default model.

917. Exchange for trp__L_c_ecoli3 from single species ecoli3 to exchange compartment (EXCHG_ecoli3_trp__L_c_to_trp__L)
   L-Tryptophan [internal_Species] => Exchange compartment metabolite trp__L [exchange] Closed in the default model.

918. Exchange for ddcaACP_c_ecoli3 from single species ecoli3 to exchange compartment (EXCHG_ecoli3_ddcaACP_c_to_ddcaACP)
   Dodecanoyl-ACP(n-C12:0ACP) [internal_Species] => Exchange compartment metabolite ddcaACP [exchange] Closed in the default model.

919. Exchange for glu5sa_c_ecoli3 from single species ecoli3 to exchange compartment (EXCHG_ecoli3_glu5sa_c_to_glu5sa)
   L-Glutamate5-semialdehyde [internal_Species] => Exchange compartment metabolite glu5sa [exchange] Closed in the default model.

920. Exchange for uppg3_c_ecoli3 from single species ecoli3 to exchange compartment (EXCHG_ecoli3_uppg3_c_to_uppg3)
   UroporphyrinogenIII [internal_Species] => Exchange compartment metabolite uppg3 [exchange] Closed in the default model.

921. Exchange for b2coa_c_ecoli3 from single species ecoli3 to exchange compartment (EXCHG_ecoli3_b2coa_c_to_b2coa)
   Crotonoyl-CoA [internal_Species] => Exchange compartment metabolite b2coa [exchange] Closed in the default model.

922. Exchange for opmeACP_c_ecoli3 from single species ecoli3 to exchange compartment (EXCHG_ecoli3_opmeACP_c_to_opmeACP)
   3-Oxo-pimeloyl-[acyl-carrierprotein]methylester [internal_Species] => Exchange compartment metabolite opmeACP [exchange] Closed in the default model.

923. Exchange for 5caiz_c_ecoli3 from single species ecoli3 to exchange compartment (EXCHG_ecoli3_5caiz_c_to_5caiz)
   5-phosphoribosyl-5-carboxyaminoimidazole [internal_Species] => Exchange compartment metabolite 5caiz [exchange] Closed in the default model.

924. Exchange for e4p_c_ecoli3 from single species ecoli3 to exchange compartment (EXCHG_ecoli3_e4p_c_to_e4p)
   D-Erythrose4-phosphate [internal_Species] => Exchange compartment metabolite e4p [exchange] Closed in the default model.

925. Exchange for acon__C_c_ecoli3 from single species ecoli3 to exchange compartment (EXCHG_ecoli3_acon__C_c_to_acon__C)
   cis-Aconitate [internal_Species] => Exchange compartment metabolite acon__C [exchange] Closed in the default model.

926. Exchange for accoa_c_ecoli3 from single species ecoli3 to exchange compartment (EXCHG_ecoli3_accoa_c_to_accoa)
   Acetyl-CoA [internal_Species] => Exchange compartment metabolite accoa [exchange] Closed in the default model.

927. Exchange for pphn_c_ecoli3 from single species ecoli3 to exchange compartment (EXCHG_ecoli3_pphn_c_to_pphn)
   Prephenate [internal_Species] => Exchange compartment metabolite pphn [exchange] Closed in the default model.

928. Exchange for ctp_c_ecoli3 from single species ecoli3 to exchange compartment (EXCHG_ecoli3_ctp_c_to_ctp)
   CTP [internal_Species] => Exchange compartment metabolite ctp [exchange] Closed in the default model.

929. Exchange for acser_c_ecoli3 from single species ecoli3 to exchange compartment (EXCHG_ecoli3_acser_c_to_acser)
   O-Acetyl-L-serine [internal_Species] => Exchange compartment metabolite acser [exchange] Closed in the default model.

930. Exchange for mg2_p_ecoli3 from single species ecoli3 to exchange compartment (EXCHG_ecoli3_mg2_p_to_mg2)
   magnesium [internal_Species] => Exchange compartment metabolite mg2 [exchange] Closed in the default model.

931. Exchange for ac_p_ecoli3 from single species ecoli3 to exchange compartment (EXCHG_ecoli3_ac_p_to_ac)
   Acetate [internal_Species] => Exchange compartment metabolite ac [exchange]

932. Exchange for damp_c_ecoli3 from single species ecoli3 to exchange compartment (EXCHG_ecoli3_damp_c_to_damp)
   dAMP [internal_Species] => Exchange compartment metabolite damp [exchange] Closed in the default model.

933. Exchange for glyc3p_c_ecoli3 from single species ecoli3 to exchange compartment (EXCHG_ecoli3_glyc3p_c_to_glyc3p)
   Glycerol3-phosphate [internal_Species] => Exchange compartment metabolite glyc3p [exchange] Closed in the default model.

934. Exchange for 3hmrsACP_c_ecoli3 from single species ecoli3 to exchange compartment (EXCHG_ecoli3_3hmrsACP_c_to_3hmrsACP)
   (R)-3-Hydroxytetradecanoyl-[acyl-carrierprotein] [internal_Species] => Exchange compartment metabolite 3hmrsACP [exchange] Closed in the default model.

935. Exchange for citr__L_c_ecoli3 from single species ecoli3 to exchange compartment (EXCHG_ecoli3_citr__L_c_to_citr__L)
   L-Citrulline [internal_Species] => Exchange compartment metabolite citr__L [exchange] Closed in the default model.

936. Exchange for 4ppan_c_ecoli3 from single species ecoli3 to exchange compartment (EXCHG_ecoli3_4ppan_c_to_4ppan)
   D-4#-Phosphopantothenate [internal_Species] => Exchange compartment metabolite 4ppan [exchange] Closed in the default model.

937. Exchange for ser__L_c_ecoli3 from single species ecoli3 to exchange compartment (EXCHG_ecoli3_ser__L_c_to_ser__L)
   L-Serine [internal_Species] => Exchange compartment metabolite ser__L [exchange] Closed in the default model.

938. Exchange for dhnpt_c_ecoli3 from single species ecoli3 to exchange compartment (EXCHG_ecoli3_dhnpt_c_to_dhnpt)
   Dihydroneopterin [internal_Species] => Exchange compartment metabolite dhnpt [exchange] Closed in the default model.

939. Exchange for argsuc_c_ecoli3 from single species ecoli3 to exchange compartment (EXCHG_ecoli3_argsuc_c_to_argsuc)
   N(omega)-(L-Arginino)succinate [internal_Species] => Exchange compartment metabolite argsuc [exchange] Closed in the default model.

940. Exchange for cmp_c_ecoli3 from single species ecoli3 to exchange compartment (EXCHG_ecoli3_cmp_c_to_cmp)
   CMP [internal_Species] => Exchange compartment metabolite cmp [exchange] Closed in the default model.

941. Exchange for iscu__4fe4s_c_ecoli3 from single species ecoli3 to exchange compartment (EXCHG_ecoli3_iscu__4fe4s_c_to_iscu__4fe4s)
   IscUwithbound[4Fe-4S]cluster [internal_Species] => Exchange compartment metabolite iscu__4fe4s [exchange] Closed in the default model.

942. Exchange for asp__L_c_ecoli3 from single species ecoli3 to exchange compartment (EXCHG_ecoli3_asp__L_c_to_asp__L)
   L-Aspartate [internal_Species] => Exchange compartment metabolite asp__L [exchange] Closed in the default model.

943. Exchange for mqn8_c_ecoli3 from single species ecoli3 to exchange compartment (EXCHG_ecoli3_mqn8_c_to_mqn8)
   Menaquinone8 [internal_Species] => Exchange compartment metabolite mqn8 [exchange] Closed in the default model.

944. Exchange for kdo2lipid4_p_ecoli3 from single species ecoli3 to exchange compartment (EXCHG_ecoli3_kdo2lipid4_p_to_kdo2lipid4)
   KDO(2)-lipidIV(A) [internal_Species] => Exchange compartment metabolite kdo2lipid4 [exchange] Closed in the default model.

945. Exchange for 5aop_c_ecoli3 from single species ecoli3 to exchange compartment (EXCHG_ecoli3_5aop_c_to_5aop)
   5-Amino-4-oxopentanoate [internal_Species] => Exchange compartment metabolite 5aop [exchange] Closed in the default model.

946. Exchange for 2ahbut_c_ecoli3 from single species ecoli3 to exchange compartment (EXCHG_ecoli3_2ahbut_c_to_2ahbut)
   (S)-2-Aceto-2-hydroxybutanoate [internal_Species] => Exchange compartment metabolite 2ahbut [exchange] Closed in the default model.

947. Exchange for ade_c_ecoli3 from single species ecoli3 to exchange compartment (EXCHG_ecoli3_ade_c_to_ade)
   Adenine [internal_Species] => Exchange compartment metabolite ade [exchange] Closed in the default model.

948. Exchange for 5aizc_c_ecoli3 from single species ecoli3 to exchange compartment (EXCHG_ecoli3_5aizc_c_to_5aizc)
   5-amino-1-(5-phospho-D-ribosyl)imidazole-4-carboxylate [internal_Species] => Exchange compartment metabolite 5aizc [exchange] Closed in the default model.

949. Exchange for nadh_c_ecoli3 from single species ecoli3 to exchange compartment (EXCHG_ecoli3_nadh_c_to_nadh)
   Nicotinamideadeninedinucleotide-reduced [internal_Species] => Exchange compartment metabolite nadh [exchange] Closed in the default model.

950. Exchange for 3ophb_c_ecoli3 from single species ecoli3 to exchange compartment (EXCHG_ecoli3_3ophb_c_to_3ophb)
   3-Octaprenyl-4-hydroxybenzoate [internal_Species] => Exchange compartment metabolite 3ophb [exchange] Closed in the default model.

951. Exchange for aspsa_c_ecoli3 from single species ecoli3 to exchange compartment (EXCHG_ecoli3_aspsa_c_to_aspsa)
   L-Aspartate4-semialdehyde [internal_Species] => Exchange compartment metabolite aspsa [exchange] Closed in the default model.

952. Exchange for quln_c_ecoli3 from single species ecoli3 to exchange compartment (EXCHG_ecoli3_quln_c_to_quln)
   Quinolinate [internal_Species] => Exchange compartment metabolite quln [exchange] Closed in the default model.

953. Exchange for tyr__L_c_ecoli3 from single species ecoli3 to exchange compartment (EXCHG_ecoli3_tyr__L_c_to_tyr__L)
   L-Tyrosine [internal_Species] => Exchange compartment metabolite tyr__L [exchange] Closed in the default model.

954. Exchange for 5apru_c_ecoli3 from single species ecoli3 to exchange compartment (EXCHG_ecoli3_5apru_c_to_5apru)
   5-Amino-6-(5#-phosphoribosylamino)uracil [internal_Species] => Exchange compartment metabolite 5apru [exchange] Closed in the default model.

955. Exchange for eig3p_c_ecoli3 from single species ecoli3 to exchange compartment (EXCHG_ecoli3_eig3p_c_to_eig3p)
   D-erythro-1-(Imidazol-4-yl)glycerol3-phosphate [internal_Species] => Exchange compartment metabolite eig3p [exchange] Closed in the default model.

956. Exchange for adp_c_ecoli3 from single species ecoli3 to exchange compartment (EXCHG_ecoli3_adp_c_to_adp)
   ADP [internal_Species] => Exchange compartment metabolite adp [exchange] Closed in the default model.

957. Exchange for pe160_p_ecoli3 from single species ecoli3 to exchange compartment (EXCHG_ecoli3_pe160_p_to_pe160)
   phosphatidylethanolamine(dihexadecanoyl,n-C16:0) [internal_Species] => Exchange compartment metabolite pe160 [exchange] Closed in the default model.

958. Exchange for actp_c_ecoli3 from single species ecoli3 to exchange compartment (EXCHG_ecoli3_actp_c_to_actp)
   Acetylphosphate [internal_Species] => Exchange compartment metabolite actp [exchange] Closed in the default model.

959. Exchange for 25drapp_c_ecoli3 from single species ecoli3 to exchange compartment (EXCHG_ecoli3_25drapp_c_to_25drapp)
   2,5-Diamino-6-(ribosylamino)-4-(3H)-pyrimidinone5#-phosphate [internal_Species] => Exchange compartment metabolite 25drapp [exchange] Closed in the default model.

960. Exchange for mththf_c_ecoli3 from single species ecoli3 to exchange compartment (EXCHG_ecoli3_mththf_c_to_mththf)
   (2R,4S)-2-methyl-2,3,3,4-tetrahydroxytetrahydrofuran [internal_Species] => Exchange compartment metabolite mththf [exchange]

961. Exchange for ara5p_c_ecoli3 from single species ecoli3 to exchange compartment (EXCHG_ecoli3_ara5p_c_to_ara5p)
   D-Arabinose5-phosphate [internal_Species] => Exchange compartment metabolite ara5p [exchange] Closed in the default model.

962. Exchange for ckdo_c_ecoli3 from single species ecoli3 to exchange compartment (EXCHG_ecoli3_ckdo_c_to_ckdo)
   CMP-3-deoxy-D-manno-octulosonate [internal_Species] => Exchange compartment metabolite ckdo [exchange] Closed in the default model.

963. Exchange for pram_c_ecoli3 from single species ecoli3 to exchange compartment (EXCHG_ecoli3_pram_c_to_pram)
   5-Phospho-beta-D-ribosylamine [internal_Species] => Exchange compartment metabolite pram [exchange] Closed in the default model.

964. Exchange for 3pg_c_ecoli3 from single species ecoli3 to exchange compartment (EXCHG_ecoli3_3pg_c_to_3pg)
   3-Phospho-D-glycerate [internal_Species] => Exchange compartment metabolite 3pg [exchange] Closed in the default model.

965. Exchange for coa_c_ecoli3 from single species ecoli3 to exchange compartment (EXCHG_ecoli3_coa_c_to_coa)
   CoenzymeA [internal_Species] => Exchange compartment metabolite coa [exchange] Closed in the default model.

966. Exchange for rhcys_c_ecoli3 from single species ecoli3 to exchange compartment (EXCHG_ecoli3_rhcys_c_to_rhcys)
   S-Ribosyl-L-homocysteine [internal_Species] => Exchange compartment metabolite rhcys [exchange] Closed in the default model.

967. Exchange for 10fthf_c_ecoli3 from single species ecoli3 to exchange compartment (EXCHG_ecoli3_10fthf_c_to_10fthf)
   10-Formyltetrahydrofolate [internal_Species] => Exchange compartment metabolite 10fthf [exchange] Closed in the default model.

968. Exchange for occoa_c_ecoli3 from single species ecoli3 to exchange compartment (EXCHG_ecoli3_occoa_c_to_occoa)
   Octanoyl-CoA(n-C8:0CoA) [internal_Species] => Exchange compartment metabolite occoa [exchange] Closed in the default model.

969. Exchange for g6p_c_ecoli3 from single species ecoli3 to exchange compartment (EXCHG_ecoli3_g6p_c_to_g6p)
   D-Glucose6-phosphate [internal_Species] => Exchange compartment metabolite g6p [exchange] Closed in the default model.

970. Exchange for anth_c_ecoli3 from single species ecoli3 to exchange compartment (EXCHG_ecoli3_anth_c_to_anth)
   Anthranilate [internal_Species] => Exchange compartment metabolite anth [exchange] Closed in the default model.

971. Exchange for acgam1p_c_ecoli3 from single species ecoli3 to exchange compartment (EXCHG_ecoli3_acgam1p_c_to_acgam1p)
   N-Acetyl-D-glucosamine1-phosphate [internal_Species] => Exchange compartment metabolite acgam1p [exchange] Closed in the default model.

972. Exchange for acglu_c_ecoli3 from single species ecoli3 to exchange compartment (EXCHG_ecoli3_acglu_c_to_acglu)
   N-Acetyl-L-glutamate [internal_Species] => Exchange compartment metabolite acglu [exchange] Closed in the default model.

973. Exchange for 5drib_c_ecoli3 from single species ecoli3 to exchange compartment (EXCHG_ecoli3_5drib_c_to_5drib)
   5#-deoxyribose [internal_Species] => Exchange compartment metabolite 5drib [exchange]

974. Exchange for prbamp_c_ecoli3 from single species ecoli3 to exchange compartment (EXCHG_ecoli3_prbamp_c_to_prbamp)
   1-(5-Phosphoribosyl)-AMP [internal_Species] => Exchange compartment metabolite prbamp [exchange] Closed in the default model.

975. Exchange for glyc_p_ecoli3 from single species ecoli3 to exchange compartment (EXCHG_ecoli3_glyc_p_to_glyc)
   Glycerol [internal_Species] => Exchange compartment metabolite glyc [exchange] Closed in the default model.

976. Exchange for h2mb4p_c_ecoli3 from single species ecoli3 to exchange compartment (EXCHG_ecoli3_h2mb4p_c_to_h2mb4p)
   1-hydroxy-2-methyl-2-(E)-butenyl4-diphosphate [internal_Species] => Exchange compartment metabolite h2mb4p [exchange] Closed in the default model.

977. Exchange for nicrnt_c_ecoli3 from single species ecoli3 to exchange compartment (EXCHG_ecoli3_nicrnt_c_to_nicrnt)
   NicotinateD-ribonucleotide [internal_Species] => Exchange compartment metabolite nicrnt [exchange] Closed in the default model.

978. Exchange for 6hmhptpp_c_ecoli3 from single species ecoli3 to exchange compartment (EXCHG_ecoli3_6hmhptpp_c_to_6hmhptpp)
   6-hydroxymethyl-dihydropterinpyrophosphate [internal_Species] => Exchange compartment metabolite 6hmhptpp [exchange] Closed in the default model.

979. Exchange for dhpt_c_ecoli3 from single species ecoli3 to exchange compartment (EXCHG_ecoli3_dhpt_c_to_dhpt)
   Dihydropteroate [internal_Species] => Exchange compartment metabolite dhpt [exchange] Closed in the default model.

980. Exchange for fgam_c_ecoli3 from single species ecoli3 to exchange compartment (EXCHG_ecoli3_fgam_c_to_fgam)
   N2-Formyl-N1-(5-phospho-D-ribosyl)glycinamide [internal_Species] => Exchange compartment metabolite fgam [exchange] Closed in the default model.

981. Exchange for 4per_c_ecoli3 from single species ecoli3 to exchange compartment (EXCHG_ecoli3_4per_c_to_4per)
   4-Phospho-D-erythronate [internal_Species] => Exchange compartment metabolite 4per [exchange] Closed in the default model.

982. Exchange for thf_c_ecoli3 from single species ecoli3 to exchange compartment (EXCHG_ecoli3_thf_c_to_thf)
   5,6,7,8-Tetrahydrofolate [internal_Species] => Exchange compartment metabolite thf [exchange] Closed in the default model.

983. Exchange for asn__L_c_ecoli3 from single species ecoli3 to exchange compartment (EXCHG_ecoli3_asn__L_c_to_asn__L)
   L-Asparagine [internal_Species] => Exchange compartment metabolite asn__L [exchange] Closed in the default model.

984. Exchange for mn2_p_ecoli3 from single species ecoli3 to exchange compartment (EXCHG_ecoli3_mn2_p_to_mn2)
   Mn2+ [internal_Species] => Exchange compartment metabolite mn2 [exchange] Closed in the default model.

985. Exchange for methf_c_ecoli3 from single species ecoli3 to exchange compartment (EXCHG_ecoli3_methf_c_to_methf)
   5,10-Methenyltetrahydrofolate [internal_Species] => Exchange compartment metabolite methf [exchange] Closed in the default model.

986. Exchange for mql8_c_ecoli3 from single species ecoli3 to exchange compartment (EXCHG_ecoli3_mql8_c_to_mql8)
   Menaquinol8 [internal_Species] => Exchange compartment metabolite mql8 [exchange] Closed in the default model.

987. Exchange for prfp_c_ecoli3 from single species ecoli3 to exchange compartment (EXCHG_ecoli3_prfp_c_to_prfp)
   1-(5-Phosphoribosyl)-5-[(5-phosphoribosylamino)methylideneamino]imidazole-4-carboxamide [internal_Species] => Exchange compartment metabolite prfp [exchange] Closed in the default model.

988. Exchange for u3aga_c_ecoli3 from single species ecoli3 to exchange compartment (EXCHG_ecoli3_u3aga_c_to_u3aga)
   UDP-3-O-(3-hydroxytetradecanoyl)-N-acetylglucosamine [internal_Species] => Exchange compartment metabolite u3aga [exchange] Closed in the default model.

989. Exchange for kdolipid4_c_ecoli3 from single species ecoli3 to exchange compartment (EXCHG_ecoli3_kdolipid4_c_to_kdolipid4)
   KDO-lipidIV(A) [internal_Species] => Exchange compartment metabolite kdolipid4 [exchange] Closed in the default model.

990. Exchange for dmlz_c_ecoli3 from single species ecoli3 to exchange compartment (EXCHG_ecoli3_dmlz_c_to_dmlz)
   6,7-Dimethyl-8-(1-D-ribityl)lumazine [internal_Species] => Exchange compartment metabolite dmlz [exchange] Closed in the default model.

991. Exchange for cdpdhdecg_c_ecoli3 from single species ecoli3 to exchange compartment (EXCHG_ecoli3_cdpdhdecg_c_to_cdpdhdecg)
   CDP-1,2-dihexadecanoylglycerol [internal_Species] => Exchange compartment metabolite cdpdhdecg [exchange] Closed in the default model.